A KEGG organism pathway
Organism: Acinetobacter baumannii 1656-2 (Prokaryotes > Bacteria > other Gammaproteobacteria > Acinetobacter)
Derived from the reference map by orthology, which does not show that the pathway is active here.

Genes
ABK1_0047: Peptidyl-prolyl cis-trans isomerase [K03767; EC 5.2.1.8]

Name of this pathway: Viral life cycle - HIV-1 - Acinetobacter baumannii 1656-2
KEGG pathway abx03250
Class: Genetic Information Processing > Information processing in viruses
